One subsystem of Lactobacillus hordei DSM 19519 (Tjmoutinho/Lactobacillus), a genome-scale metabolic model of Liquorilactobacillus hordei DSM 19519: 17 reactions and 22 genes.
The model file names no subsystems; reactions are grouped by the subsystem or pathway that their identifiers have in BiGG, VMH, KEGG or MetaCyc, so a group may be only a fragment of its pathway.

1. ATP:L-aspartate 4-phosphotransferase, EC 2.7.2.4
   ATP + L-Aspartate <=> ADP + 4-Phospho-L-aspartate  (cytosol)
   Genes: 1423759_._3_._peg_._1727 or 1423759_._3_._peg_._2234

2. L-Aspartate-4-semialdehyde:NADP+ oxidoreductase (phosphorylating), EC 1.2.1.11
   NADPH + H+ + 4-Phospho-L-aspartate => NADP + Phosphate + L-Aspartate4-semialdehyde  (cytosol)
   Genes: 1423759_._3_._peg_._1676 or 1423759_._3_._peg_._1676

3. L-Homoserine:NAD+ oxidoreductase, EC 1.1.1.3
   NAD + L-Homoserine <=> NADH + H+ + L-Aspartate4-semialdehyde  (cytosol)
   Genes: 1423759_._3_._peg_._375 or 1423759_._3_._peg_._375

4. L-Homoserine:NADP+ oxidoreductase, EC 1.1.1.3
   NADP + L-Homoserine <=> NADPH + H+ + L-Aspartate4-semialdehyde  (cytosol)
   Genes: 1423759_._3_._peg_._375 or 1423759_._3_._peg_._375

5. ATP:(R)-glycerate 3-phosphotransferase, EC 2.7.1.31
   ATP + Glycerate <=> ADP + H+ + 3-Phosphoglycerate  (cytosol)
   Genes: 1423759_._3_._peg_._2099 or 1423759_._3_._peg_._1285

6. 3-Phospho-D-glycerate:NAD+ 2-oxidoreductase, EC 1.1.1.95
   NAD + 3-Phosphoglycerate <=> NADH + H+ + 3-Phosphonooxypyruvate  (cytosol)
   Genes: 1423759_._3_._peg_._2164 or 1423759_._3_._peg_._2220 or 1423759_._3_._peg_._366

7. 3-Phosphoserine:2-oxoglutarate aminotransferase, EC 2.6.1.52
   2-Oxoglutarate + phosphoserine <=> L-Glutamate + 3-Phosphonooxypyruvate  (cytosol)
   Genes: 1423759_._3_._peg_._2219

8. ATP:L-homoserine O-phosphotransferase, EC 2.7.1.39
   ATP + L-Homoserine <=> ADP + H+ + O-Phospho-L-homoserine  (cytosol)
   Genes: 1423759_._3_._peg_._376

9. O-phospho-L-homoserine phosphate-lyase (adding water;L-threonine-forming), EC 4.2.3.1, 4.2.99.2
   H2O + O-Phospho-L-homoserine => Phosphate + L-Threonine  (cytosol)
   Genes: 1423759_._3_._peg_._374

10. L-threonine ammonia-lyase (2-oxobutanoate-forming), EC 4.3.1.19
   L-Threonine <=> NH3 + 2-Oxobutyrate  (cytosol)
   Genes: 1423759_._3_._peg_._1810

11. rxn12191, EC 1.1.1.-, 1.1.1.1
   NADP + Choline <=> NADPH + H+ + Betaine aldehyde  (cytosol)
   Genes: 1423759_._3_._peg_._1614 or 1423759_._3_._peg_._1856

12. choline dehydrogenase, EC 1.1.1.1
   NAD + Choline <=> NADH + H+ + Betaine aldehyde  (cytosol)
   Genes: 1423759_._3_._peg_._1614 or 1423759_._3_._peg_._1856

13. L-cystathionine cysteine-lyase (deaminating; 2-oxobutanoate-forming), EC 4.4.1.1
   H2O + Cystathionine => NH3 + L-Cysteine + 2-Oxobutyrate  (cytosol)
   Genes: 1423759_._3_._peg_._1564 or 1423759_._3_._peg_._197 or 1423759_._3_._peg_._46

14. L-serine hydro-lyase (adding hydrogen sulfide, L-cysteine-forming), EC 4.2.1.22
   L-Serine + H+ + H2S <=> H2O + L-Cysteine  (cytosol)
   Genes: 1423759_._3_._peg_._47

15. 5,10-Methylenetetrahydrofolate:glycine hydroxymethyltransferase, EC 2.1.2.1
   H2O + Glycine + 5-10-Methylenetetrahydrofolate <=> L-Serine + Tetrahydrofolate  (cytosol)
   Genes: 1423759_._3_._peg_._2149

16. L-serine hydro-lyase [adding 1-C-(indol-3-yl)glycerol 3-phosphate; L-tryptophan and glyceraldehyde-3-phosphate-forming], EC 4.2.1.20
   L-Serine + Indoleglycerol phosphate => H2O + L-Tryptophan + Glyceraldehyde3-phosphate  (cytosol)
   Genes: 1423759_._3_._peg_._989

17. S-aminomethyldihydrolipoylprotein:(6S)-tetrahydrofolate aminomethyltransferase (ammonia-forming), EC 2.1.2.10
   Tetrahydrofolate + S-Aminomethyldihydrolipoylprotein => NH3 + 5-10-Methylenetetrahydrofolate + Dihydrolipolprotein  (cytosol)
   Genes: 1423759_._3_._peg_._1453

Genes: 1423759_._3_._peg_._1727, 1423759_._3_._peg_._2234, 1423759_._3_._peg_._2099, 1423759_._3_._peg_._1285, 1423759_._3_._peg_._2149, 1423759_._3_._peg_._375, 1423759_._3_._peg_._1676, 1423759_._3_._peg_._1810, 1423759_._3_._peg_._376, 1423759_._3_._peg_._1614, 1423759_._3_._peg_._1856, 1423759_._3_._peg_._374, 1423759_._3_._peg_._47, 1423759_._3_._peg_._2164, 1423759_._3_._peg_._2220, 1423759_._3_._peg_._366, 1423759_._3_._peg_._1453, 1423759_._3_._peg_._1564, 1423759_._3_._peg_._197, 1423759_._3_._peg_._46, 1423759_._3_._peg_._989, 1423759_._3_._peg_._2219

Subsystem: Glycine, serine and threonine metabolism